One subsystem of BiGGr 562_48225, a genome-scale metabolic model of Escherichia coli (genome 562.48225): 14 reactions and 9 genes.
The model file names no subsystems; reactions are grouped by the subsystem or pathway that their identifiers have in BiGG, VMH, KEGG or MetaCyc, so a group may be only a fragment of its pathway.

1. homoserine O-succinyltransferase, EC 2.3.1.46
   L-homoserine + succinyl-CoA(5-) → coenzyme A(4-) + O-succinyl-L-homoserinate(1-)  (cytosol)
   Genes: AOFEPFPN_04821

2. L-amino acid N-acyltransferase
   acetyl-CoA(4-) + L-methionine ⇌ N-acetyl-L-methionine(1-) + coenzyme A(4-) + hydron  (cytosol)
   Genes: AOFEPFPN_02607

3. O-succinylhomoserine lyase (L-cysteine), EC 2.5.1.48
   L-cysteine zwitterion + O-succinyl-L-homoserinate(1-) → L-cystathionine + hydron + succinate(2-)  (cytosol)
   Genes: AOFEPFPN_04898

4. cystathionine b-lyase, EC 4.4.1.8
   L-cystathionine + H2O → L-homocysteine zwitterion + ammonium + pyruvate  (cytosol)
   Genes: AOFEPFPN_00715 or AOFEPFPN_02493

5. homocysteine S-methyltransferase, EC 2.1.1, 2.1.1.10
   (S)-S-adenosyl-L-methionine + L-homocysteine zwitterion → S-adenosyl-L-homocysteine zwitterion + hydron + L-methionine  (cytosol)
   Genes: GAP

6. S-adenosylhomocysteine nucleosidase, EC 3.2.2.9
   S-adenosyl-L-homocysteine zwitterion + H2O → adenine + S-(5-deoxy-D-ribos-5-yl)-L-homocysteine  (cytosol)
   Genes: AOFEPFPN_04045

7. S-ribosylhomocysteine cleavage enzyme, EC 4.4.1.21
   S-(5-deoxy-D-ribos-5-yl)-L-homocysteine → (S)-4,5-dihydroxypentane-2,3-dione + L-homocysteine zwitterion  (cytosol)
   Genes: AOFEPFPN_01152

8. 4,5-dihydroxy-2,3-pentanedione cyclization (spontaneous)
   (S)-4,5-dihydroxypentane-2,3-dione → (2R,4S)-2-methyl-2,4-dihydroxydihydrofuran-3-one  (cytosol)
   Genes: none (spontaneous)

9. (2R,4S)-2-methyl-2,3,3,4-tetrahydroxytetrahydrofuran synthesis (spontaneous)
   H2O + (2R,4S)-2-methyl-2,4-dihydroxydihydrofuran-3-one → (2R,4S)-2-methyltetrahydrofuran-2,3,3,4-tetrol  (cytosol)
   Genes: none (spontaneous)

10. autoinducer-2 kinase
   ATP(4-) + (S)-4,5-dihydroxypentane-2,3-dione → ADP(3-) + (2S)-2-hydroxy-3,4-diketopentyl phosphate(2-) + hydron  (cytosol)
   Genes: GAP

11. Homocysteine Methyltransferase, EC 2.1.1.10
   L-homocysteine zwitterion + S-methyl-L-methionine → hydron + 2 L-methionine  (cytosol)
   Genes: GAP

12. methionine adenosyltransferase, EC 2.5.1.6
   ATP(4-) + H2O + L-methionine → (S)-S-adenosyl-L-methionine + phosphate + diphosphate(3-)  (cytosol)
   Genes: AOFEPFPN_00878

13. methionine oxidation (spontaneous)
   hydrogen peroxide + L-methionine → H2O + L-methionine (S)-S-oxide  (cytosol)
   Genes: none (spontaneous)

14. methionine oxidation 2 (spontaneous)
   hydrogen peroxide + L-methionine → H2O + L-methionine (R)-S-oxide  (cytosol)
   Genes: none (spontaneous)

Subsystem: Methionine Metabolism